# Cardiolipin Biosynthesis CL(15:1(11Z)/15:1(9Z)/16:1(9Z)/24:0) (PW011973)

Organism: Saccharomyces cerevisiae S288C
Source: YMDB

## Reactions of these enzymes among the pathway's metabolites
1. PA(15:1(11Z)/15:1(9Z)) + Hydrogen Ion + Cytidine triphosphate => Pyrophosphate + CDP-DG(15:1(11Z)/15:1(9Z)); enzyme: Phosphatidate cytidylyltransferase (CDS1), Phosphatidate cytidylyltransferase, mitochondrial (TAM41)
2. CDP-DG(15:1(11Z)/15:1(9Z)) + Glycerol 3-phosphate => PGP(15:1(11Z)/15:1(9Z)) + Hydrogen Ion + Cytidine monophosphate; enzyme: CDP-diacylglycerol--glycerol-3-phosphate 3-phosphatidyltransferase (PGS1)
3. PGP(15:1(11Z)/15:1(9Z)) + Water => Phosphate + PG(15:1(11Z)/15:1(9Z)); enzyme: Phosphatidylglycerophosphatase GEP4, mitochondrial (GEP4)
4. PG(15:1(11Z)/15:1(9Z)) + CDP-DG(16:1(9Z)/24:0) => Cytidine monophosphate + Hydrogen Ion + CL(15:1(11Z)/15:1(9Z)/16:1(9Z)/24:0); enzyme: Cardiolipin synthase (CRD1)
5. CL(15:1(11Z)/15:1(9Z)/16:1(9Z)/24:0) => 1-MLCL(0:0/16:0/16:0/16:0); enzyme: Cld1p (N1P9W4)
6. 2-MLCL(16:0/16:0/16:0/0:0) => CL(15:1(11Z)/15:1(9Z)/16:1(9Z)/24:0); enzyme: Taz1p (N1NWI7)

## Proteins
Probable 1-acyl-sn-glycerol-3-phosphate acyltransferase (SLC1, YDL052C, P33333); Glycerol-3-phosphate O-acyltransferase 1 (GPT1, YBL011W, P32784); Glycerol-3-phosphate O-acyltransferase 2 (GPT2, YKR067W, P36148); Lysophospholipid acyltransferase (ALE1, YOR175C, Q08548); CDP-diacylglycerol--glycerol-3-phosphate 3-phosphatidyltransferase (PGS1, YCL004W, P25578); Phosphatidate cytidylyltransferase (CDS1, YBR029C, P38221); Cardiolipin synthase (CRD1, YDL142C, Q07560); Lipase 5 (TGL5, YOR081C, Q12043); Lipase 4 (TGL4, YKR089C, P36165); Phosphatidylglycerophosphatase GEP4, mitochondrial (GEP4, YHR100C, P38812); Taz1p (N1NWI7); Cld1p (N1P9W4); Mitochondrial distribution and morphology protein 35 (MDM35, YKL053C-A, O60200); Mitochondrial distribution and morphology protein 10 (MDM10, YAL010C, P18409); Maintenance of mitochondrial morphology protein 1 (MMM1, YLL006W, P41800); Mitochondrial distribution and morphology protein 34 (MDM34, YGL219C, P53083); Phosphatidate cytidylyltransferase, mitochondrial (TAM41, YGR046W, P53230); Protein UPS1, mitochondrial (UPS1, YLR193C, Q05776); Lysophosphatidic acid:oleoyl-CoA acyltransferase 1 (LOA1, YPR139C, Q06508); Mitochondrial distribution and morphology protein 12 (MDM12, YOL009C, Q92328)

## Metabolites
Coenzyme A; Glycerol 3-phosphate; Pyrophosphate; LPA(16:0/0:0); Cytidine triphosphate; Palmityl-CoA; Dihydroxyacetone phosphate; Cytidine monophosphate; NADPH; NADP; hexadec-2-enoyl-CoA; palmitoyl-CoA; hydron; water; phosphate; PA(16:0/16:1(9Z)); CL(15:1(11Z)/15:1(9Z)/16:1(9Z)/24:0); 1-MLCL(0:0/16:0/16:0/16:0); 2-MLCL(16:0/16:0/16:0/0:0); CDP-DG(15:1(11Z)/15:1(9Z)); CDP-DG(16:1(9Z)/24:0); PA(15:1(11Z)/15:1(9Z)); PGP(15:1(11Z)/15:1(9Z)); PG(15:1(11Z)/15:1(9Z)); Glycerone phosphate